Cardiolipin Biosynthesis CL(22:5(7Z,10Z,13Z,16Z,19Z)/18:1(11Z)/22:5(7Z,10Z,13Z,16Z,19Z)/22:5(7Z,10Z,13Z,16Z,19Z)) (SMP0072502, PW073518)

Organism: Mus musculus
Category: Metabolic

Reactions and transport
1. NADH + Dihydroxyacetone phosphate + Hydrogen Ion => NAD + Glycerol 3-phosphate; enzyme: Glycerol-3-phosphate dehydrogenase [NAD(+)], cytoplasmic (Gpd1)
2. Clupanodonoyl-CoA + Glycerol 3-phosphate => Coenzyme A + LPA(22:5(7Z,10Z,13Z,16Z,19Z)/0:0); enzyme: Glycerol-3-phosphate acyltransferase 1, mitochondrial (Gpam)
3. LPA(22:5(7Z,10Z,13Z,16Z,19Z)/0:0) + cis-Vaccenoyl-CoA => Coenzyme A + PA(22:5(7Z,10Z,13Z,16Z,19Z)/18:1(11Z)); enzyme: 1-acyl-sn-glycerol-3-phosphate acyltransferase epsilon (Agpat5)
4. Transport: PA(22:5(7Z,10Z,13Z,16Z,19Z)/18:1(11Z)) [Mitochondrial Outer Membrane] => PA(22:5(7Z,10Z,13Z,16Z,19Z)/18:1(11Z)) [Mitochondrial Inner Membrane]
5. Cytidine triphosphate + PA(22:5(7Z,10Z,13Z,16Z,19Z)/18:1(11Z)) => CDP-DG(22:5(7Z,10Z,13Z,16Z,19Z)/18:1(11Z)) + Pyrophosphate; enzyme: Phosphatidate cytidylyltransferase 2 (Cds2); EC 2.7.7.41
6. CDP-DG(22:5(7Z,10Z,13Z,16Z,19Z)/18:1(11Z)) + Glycerol 3-phosphate => Cytidine monophosphate + PGP(22:5(7Z,10Z,13Z,16Z,19Z)/18:1(11Z)); enzyme: CDP-diacylglycerol--glycerol-3-phosphate 3-phosphatidyltransferase, mitochondrial (Pgs1); EC 2.7.8.5
7. PGP(22:5(7Z,10Z,13Z,16Z,19Z)/18:1(11Z)) + Water => PG(22:5(7Z,10Z,13Z,16Z,19Z)/18:1(11Z)) + Phosphate; enzyme: Phosphatidylglycerophosphatase and protein-tyrosine phosphatase 1 (Ptpmt1)
8. PG(22:5(7Z,10Z,13Z,16Z,19Z)/18:1(11Z)) + CDP-DG(22:5(7Z,10Z,13Z,16Z,19Z)/22:5(7Z,10Z,13Z,16Z,19Z)) => Cytidine monophosphate + CL(22:5(7Z,10Z,13Z,16Z,19Z)/18:1(11Z)/22:5(7Z,10Z,13Z,16Z,19Z)/22:5(7Z,10Z,13Z,16Z,19Z)); enzyme: Cardiolipin synthase (CMP-forming) (Crls1)

Linked pathways
Glycolysis via Dihydroxyacetone phosphate

Proteins
Glycerol-3-phosphate acyltransferase 1, mitochondrial (Gpam, Q61586); Phosphatidylglycerophosphatase and protein-tyrosine phosphatase 1 (Ptpmt1, Q66GT5); CDP-diacylglycerol--glycerol-3-phosphate 3-phosphatidyltransferase, mitochondrial (Pgs1, Q8BHF7); Phosphatidate cytidylyltransferase 2 (Cds2, Q99L43); 1-acyl-sn-glycerol-3-phosphate acyltransferase epsilon (Agpat5, Q9D1E8); Cardiolipin synthase (CMP-forming) (Crls1, Q80ZM8); Glycerol-3-phosphate dehydrogenase [NAD(+)], cytoplasmic (Gpd1, P13707)

Metabolites
CDP-DG(22:5(7Z,10Z,13Z,16Z,19Z)/18:1(11Z)); CDP-DG(22:5(7Z,10Z,13Z,16Z,19Z)/22:5(7Z,10Z,13Z,16Z,19Z)); CL(22:5(7Z,10Z,13Z,16Z,19Z)/18:1(11Z)/22:5(7Z,10Z,13Z,16Z,19Z)/22:5(7Z,10Z,13Z,16Z,19Z)); Clupanodonoyl-CoA; Coenzyme A; Cytidine monophosphate; Cytidine triphosphate; Dihydroxyacetone phosphate; Glycerol 3-phosphate; Hydrogen Ion; LPA(22:5(7Z,10Z,13Z,16Z,19Z)/0:0); NAD; NADH; PA(22:5(7Z,10Z,13Z,16Z,19Z)/18:1(11Z)); PG(22:5(7Z,10Z,13Z,16Z,19Z)/18:1(11Z)); PGP(22:5(7Z,10Z,13Z,16Z,19Z)/18:1(11Z)); Phosphate; Pyrophosphate; Water; cis-Vaccenoyl-CoA

Summary
Cardiolipin (CL) is an important component of the inner mitochondrial membrane where it constitutes about 20% of the total lipid composition. It is essential for the optimal function of numerous enzymes that are involved in mitochondrial energy metabolism (Wikipedia). Cardiolipin biosynthesis occurs mainly in the mitochondria, but there also exists an alternative synthesis route for CDP-diacylglycerol that takes place in the endoplasmic reticulum. This second route may supplement this pathway. All membrane-localized enzymes are coloured dark green in the image. First, dihydroxyacetone phosphate (or glycerone phosphate) from glycolysis is used by the cytosolic enzyme glycerol-3-phosphate dehydrogenase [NAD(+)] to synthesize sn-glycerol 3-phosphate. Second, the mitochondrial outer membrane enzyme glycerol-3-phosphate acyltransferase esterifies an acyl-group to the sn-1 position of sn-glycerol 3-phosphate to form 1-acyl-sn-glycerol 3-phosphate (lysophosphatidic acid or LPA). Third, the enzyme 1-acyl-sn-glycerol-3-phosphate acyltransferase converts LPA into phosphatidic acid (PA or 1,2-diacyl-sn-glycerol 3-phosphate) by esterifying an acyl-group to the sn-2 position of the glycerol backbone. PA is then transferred to the inner mitochondrial membrane to continue cardiolipin synthesis. Fourth, magnesium-dependent phosphatidate cytidylyltransferase catalyzes the conversion of PA into CDP-diacylglycerol. Fifth, CDP-diacylglycerol--glycerol-3-phosphate 3-phosphatidyltransferase synthesizes phosphatidylglycerophosphate (PGP). Sixth, phosphatidylglycerophosphatase and protein-tyrosine phosphatase dephosphorylates PGP to form phosphatidylglycerol (PG). Last, cardiolipin synthase catalyzes the synthesis of cardiolipin by transferring a phosphatidyl group from a second CDP-diacylglycerol to PG. It requires a divalent metal cation cofactor.